Cofactor and Prosthetic Group Biosynthesis in Kribbella flavida DSM 17836
Subsystem of KBase model GCF_000024345.1, a genome-scale metabolic model of Kribbella flavida DSM 17836. It holds 6 reactions and 12 genes.
The model file names no subsystems; reactions are grouped by the subsystem or pathway that their identifiers have in BiGG, VMH, KEGG or MetaCyc, so a group may be only a fragment of its pathway.

- S-Adenosyl-L-methionine + S + Dethiobiotin → L-Methionine + H+ + BIOT + 5'-Deoxyadenosine in the cytosol. Biotin synthase (EC 2.8.1.6), encoded by KFLA_RS29860.
- NADH + H+ + 2-C-methyl-D-erythritol2-4-cyclodiphosphate → H2O + NAD + 1-Hydroxy-2-methyl-2-butenyl 4-diphosphate in the cytosol. 2C-methyl-D-erythritol 2,4 cyclodiphosphate dehydratase, encoded by KFLA_RS14935.
- ATP + L-Tyrosine + L-Cysteine + 1-deoxy-D-xylulose5-phosphate → H2O + CO2 + PPi + AMP + L-Alanine + 2 H+ + 4-Methyl-5--2-phosphoethyl-thiazole + 4-Hydroxy-benzylalcohol in the cytosol. thiazole phosphate synthesis, encoded by KFLA_RS17685 and KFLA_RS14100 and KFLA_RS13755 and KFLA_RS26530 and KFLA_RS14095 and KFLA_RS24335 and KFLA_RS29995 and KFLA_RS14790 and KFLA_RS21395.
- S-Adenosyl-L-methionine + 2 H+ + Cobalt-precorrin 2 ⇌ S-Adenosyl-homocysteine + Cobalt-precorrin 3 in the cytosol. Cobalt-precorrin-2 C(20)-methyltransferase (EC 2.1.1.151), encoded by KFLA_RS25205.
- S-Adenosyl-L-methionine + 2-Demethylmenaquinone 8 → S-Adenosyl-homocysteine + H+ + Menaquinone 8 in the cytosol. S-adenosylmethione:2-demethylmenaquinone methyltransferase, no gene assigned.
- H2O + NAD + AIR → NADH + 2 Formate + 4 H+ + 4-Amino-5-phosphomethyl-2-methylpyrimidine in the cytosol. 4-amino-2-methyl-5-phosphomethylpyrimidine synthetase, no gene assigned.